A KEGG organism pathway
Organism: Streptomyces sp. ICC1 (Prokaryotes > Bacteria > Actinomycetota > Streptomyces)
Derived from the reference map by orthology, which does not show that the pathway is active here.
Only part of this genome's gene assignments is listed here.

## Genes
DRB96_03935: crossover junction endodeoxyribonuclease RuvC [K01159; EC 3.1.21.10]
dnaB (DRB96_10295): replicative DNA helicase [K02314; EC 5.6.2.3]
DRB96_20470: DNA polymerase I [K02335; EC 2.7.7.7]
DRB96_38865: DNA polymerase III subunit alpha [K02337; EC 2.7.7.7]
DRB96_09350: DNA polymerase III subunit beta [K02338; EC 2.7.7.7]
holA (DRB96_17205): (GenBank) DNA polymerase III subunit delta [K02340; EC 2.7.7.7]
DRB96_30735: DNA polymerase III subunit delta' [K02341; EC 2.7.7.7]
DRB96_09505: 3'-5' exonuclease [K02342; EC 2.7.7.7]
DRB96_30690: DEDDh family exonuclease [K02342; EC 2.7.7.7]
DRB96_38765: 3'-5' exonuclease [K02342; EC 2.7.7.7]
DRB96_42050: hypothetical protein [K02343; EC 2.7.7.7]
DRB96_11345: single-stranded DNA-binding protein [K03111]
DRB96_34375: single-stranded DNA-binding protein [K03111]
DRB96_39740: hypothetical protein [K03546]
DRB96_39735: exonuclease SbcCD subunit D [K03547]
DRB96_03940: Holliday junction branch migration protein RuvA [K03550]
DRB96_03945: Holliday junction branch migration DNA helicase RuvB [K03551; EC 5.6.2.4]
recA (DRB96_29255): (GenBank) recombinase RecA [K03553]
DRB96_29260: recombination regulator RecX [K03565]
DRB96_05135: ATP-dependent RecD-like DNA helicase [K03581; EC 3.1.11.5]
DRB96_23990: DNA repair protein RecO [K03584]
DRB96_09340: DNA replication/repair protein RecF [K03629]
recN (DRB96_15635): (GenBank) DNA repair protein RecN [K03631]
recQ (DRB96_30305): (GenBank) DNA helicase RecQ [K03654; EC 5.6.2.4]
DRB96_38845: recombinase RecQ [K03654; EC 5.6.2.4]
DRB96_33180: ATP-dependent DNA helicase RecG [K03655; EC 5.6.2.4]
pcrA (DRB96_02440): (GenBank) DNA helicase PcrA [K03657; EC 5.6.2.4]
DRB96_12405: ATP-dependent helicase [K03657; EC 5.6.2.4]
DRB96_34200: ATP-dependent DNA helicase [K03657; EC 5.6.2.4]
DRB96_27090: recombination protein RecR [K06187]

Name of this pathway: Homologous recombination - Streptomyces sp. ICC1
KEGG pathway stii03440
Class: Genetic Information Processing > Replication and repair
